reconC (gabrielatof/MCF7-Fn-MetabolicModel): Glycerophospholipid metabolism
Organism: Homo sapiens
13 reactions and 25 genes.

reaction | equation | compartment | EC | gene rule | PMID
CDIPTr: phosphatidylinositol synthase (Homo sapiens) | CDP-diacylglycerol(2-) + myo-inositol <-> proton + CMP(2-) + 1-phosphatidyl-1D-myo-inositol(1-) | cytoplasm | 2.7.8.11 | CDIPT [HGNC:1769] | 2425833
DAGK_hs: Diacylglycerol phosphate kinase (homo sapiens) | ATP(4-) + diglyceride <-> ADP(3-) + proton + phosphatidate(2-) | cytoplasm | 2.7.1.107 | DGKA [HGNC:2849] or DGKB [HGNC:2850] or DGKD [HGNC:2851] or DGKE [HGNC:2852] or DGKG [HGNC:2853] or DGKH [HGNC:2854] or DGKI [HGNC:2855] or DGKQ [HGNC:2856] or DGKZ [HGNC:2857] | -
RE3301C: RE3301 | water + phosphatidyl-L-serine(1-) <-> proton + phosphatidate(2-) + L-serine | cytoplasm | 3.1.4.4 | PLD2 [HGNC:9068] | 11182251
PSSA1_hs: Phosphatidylserine synthase homo sapiens | L-serine + phosphatidylcholine <-> choline + phosphatidyl-L-serine(1-) | cytoplasm | 2.7.8.8 | PTDSS1 [HGNC:9587] | -
CHAT: Choline O-acetyltransferase | acetyl-CoA(4-) + choline <-> coenzyme A(4-) + acetylcholine | cytoplasm | 2.3.1.6 | CHAT [HGNC:1912] | 10861222
LPASE: lysophospholipase | water + 1-lysophosphatidylcholine -> proton + fatty acid anion + choline alfoscerate | cytoplasm | - | LGALS13 [HGNC:15449] or CLC [HGNC:2014] or PLA2G4A [HGNC:9035] | 9430701
GPDDA1: Glycerophosphodiester phosphodiesterase (Glycerophosphocholine) | water + choline alfoscerate -> proton + choline + sn-glycerol 3-phosphate(2-) | cytoplasm | 3.1.4.46 | - | -
G3PD1: glycerol-3-phosphate dehydrogenase (NAD) | NAD(1-) + sn-glycerol 3-phosphate(2-) <-> proton + NADH(2-) + glycerone phosphate(2-) | cytoplasm | 1.1.1.94 | GPD1 [HGNC:4455] | 11385633, 7772607
PGPPT: phosphatidyl-CMP: glycerophosphate phosphatidyltransferase | CDP-diacylglycerol(2-) + sn-glycerol 3-phosphate(2-) + 2 proton -> CMP(2-) + phosphatidylglycerol phosphate | cytoplasm | 2.7.8.11 | PGS1 [HGNC:30029] | 10799718
PGPP_hs: Phosphatidylglycerol phosphate phosphatase (homo sapiens) | water + phosphatidylglycerol phosphate -> hydrogenphosphate + phosphatidylglycerol(1-) + 3 proton | cytoplasm | 3.1.3.27 | PTPMT1 [HGNC:26965] | 10799718
CLS_hs: cardiolipin synthase (homo sapiens) | CDP-diacylglycerol(2-) + phosphatidylglycerol(1-) + proton -> CMP(2-) + cardiolipin | cytoplasm | - | CRLS1 [HGNC:16148] | 10799718
PI4P5K: phosphatidylinositol 4-phosphate 5-kinase | ATP(4-) + 1-phosphatidyl-1D-myo-inositol 4-phosphate(3-) + 4 proton -> ADP(3-) + 1-phosphatidyl-1D-myo-inositol 4,5-bisphosphate | cytoplasm | 2.7.1.68 | PIKFYVE [HGNC:23785] or PIKFYVE [HGNC:23785] or PIP5K1A [HGNC:8994] or PIP5K1C [HGNC:8996] or PIP5K1B [HGNC:8995] or PIKFYVE [HGNC:23785] | 164238, 7852364, 8841185, 8955136
PSDm_hs: Phosphatidylserine decarboxylase | proton + phosphatidyl-L-serine(1-) -> carbon dioxide + phosphatidylethanolamine | mitochondrion | 4.1.1.65 | PISD [HGNC:8999] | 15052331, 9370338